2676753.3 (emmamglass/bacterialvaginosis_interactions), a genome-scale metabolic model of Bifidobacteriaceae bacterium NR043: subsystems with one or two reactions
The model file names no subsystems; reactions are grouped by the subsystem or pathway that their identifiers have in BiGG, VMH, KEGG or MetaCyc, so a group may be only a fragment of its pathway.
Gene identifiers with a prefix, such as taa:NMY3_02481, appear to be sequence matches in KEGG and can belong to other species.

Nitrogen metabolism
- Carbamate + ATP ⇌ ADP + Carbamoylphosphate in the cytosol. ATP:carbamate phosphotransferase (EC 2.7.2.2), encoded by taa:NMY3_02481 or haxi:HAALTHF_04080n or gva:HMPREF0424_0917 or gva:HMPREF0424_0918.

Biotin metabolism
- BIOT + ATP → Biotinyl-5-AMP + PPi in the cytosol. Biotin:CoA ligase (AMP-forming) (EC 6.2.1.11, 6.3.4.10, 6.3.4.11), encoded by gva:HMPREF0424_1201 or wci:WS105_0555.
- Apo-[carboxylase] + Biotinyl-5-AMP ⇌ AMP + Holo-[carboxylase] + 2 H+ in the cytosol. Biotinyl-5'-AMP:apo-[carboxylase] ligase (AMP-forming) (EC 6.3.4.10, 6.3.4.11, 6.3.4.15), encoded by gva:HMPREF0424_1201 or wci:WS105_0555.

D-Alanine metabolism
- L-Alanine ⇌ D-Alanine in the cytosol. ALAR (EC 5.1.1.1), encoded by rrs:RoseRS_2559 or gva:HMPREF0424_1052 or coa:DR71_1499.
- ATP + 2 D-Alanine → ADP + Phosphate + H+ + Ala-Ala in the cytosol. ALAALAr (EC 6.3.2.4), encoded by gva:HMPREF0424_1233.

Limonene and pinene degradation
- (4S,7R)-4-Isopropenyl-7-methyl-2-oxo-oxepanone + H2O → (3S)-6-Hydroxy-3-isopropenyl-heptanoate + H+ in the cytosol. 4-isopropenyl-7-methyloxepan-2-one lactonohydrolase (EC 3.1.1.83), encoded by lmoi:VV02_08280.

Caprolactam degradation
- 2-Oxepanone + H2O → 6-Hydroxyhexanoate + H+ in the cytosol. epsilon-Caprolactone lactonohydrolase (EC 3.1.1.-, 3.1.1.17), encoded by lmoi:VV02_08280.

Biosynthesis of ansamycins
- Aminofructose 6-phosphate + ribose-5-phosphate ⇌ Iminoerythrose 4-phosphate + Sedoheptulose7-phosphate in the cytosol. 1-deoxy-1-imino-D-erythrose 4-phosphate synthase (EC 2.2.1.1), encoded by gva:HMPREF0424_0902 or apv:Apar_0129.

Steroid hormone biosynthesis
- Estrone 3-sulfate + H2O → Estrone + Sulfate + H+ in the cytosol. Estrone 3-sulfate sulfohydrolase (EC 3.1.6.1, 3.1.6.2), encoded by vir:X953_15095.

Chloroalkane and chloroalkene degradation
- cis-3-Chloro-2-propene-1-ol + NAD ⇌ cis-3-Chloroallyl aldehyde + NADH + H+ in the cytosol. cis-3-Chloro-2-propene-1-ol:NAD+ oxidoreductase (EC 1.1.1.1), encoded by gva:HMPREF0424_0254.
- H+ + 3-Oxopropanoate ⇌ CO2 + Acetaldehyde in the cytosol. rxn04782 (EC 4.1.1.-), no gene assigned.

Naphthalene degradation
- (2-Naphthyl)methanol + NAD ⇌ 2-Naphthaldehyde + NADH + H+ in the cytosol. Alcohol:Nad+ Oxidoreductase (EC 1.1.1.1), encoded by gva:HMPREF0424_0254.
- 1-Naphthalenemethanol + NAD ⇌ 1-Naphthaldehyde + NADH + H+ in the cytosol. 1-Hydroxymethylnaphthalene:Nad+ Oxidoreductase (EC 1.1.1.1), encoded by gva:HMPREF0424_0254.

Fatty Acid Degradation
- 1-Alcohol + NAD ⇌ RCHO + NADH + H+ in the cytosol. primary_alcohol:NAD+ oxidoreductase (EC 1.1.1.1, 1.1.1.71), encoded by gva:HMPREF0424_0254.
- 2 Acetyl-CoA ⇌ Acetoacetyl-CoA + CoA in the cytosol. Acetyl-Coa C-Acyltransferase, Putative / 3-Ketoacyl-Coa Thiolase, Putative (EC 2.3.1.9), encoded by gva:HMPREF0424_0362.

Butanoate metabolism
- Butanal + NAD + CoA ⇌ Butyryl-CoA + NADH + H+ in the cytosol. butanal dehydrogenase (EC 1.2.1.10, 1.2.1.57, 1.2.1.87), encoded by gva:HMPREF0424_0254.
- 4-Oxobutanoate + NADH + H+ ⇌ 4-Hydroxybutanoate + NAD in the cytosol. 4-Hydroxybutanoate:NAD+ oxidoreductase (EC 1.1.1.61, 1.2.1.16), encoded by gva:HMPREF0424_0561.

Ascorbate and aldarate metabolism
- L-Ascorbate + Protein N-pros-phosphohistidine ⇌ L-Ascorbate 6-phosphate + Protein histidine in the cytosol. rxn07486 (EC 2.7.1.69), encoded by gva:HMPREF0424_1264 or gva:HMPREF0424_1267 or gva:HMPREF0424_0633 or gva:HMPREF0424_1266.

superpathway of seleno-compound metabolism
- O-Acetyl-L-serine + Selenide ⇌ Selenocysteine + Acetate in the cytosol. O3-Acetyl-L-serine acetate-lyase (adding hydrogen sulfide) (EC 2.5.1.47), encoded by gvg:HMPREF0421_21031 or pfla:Pflav_073950.

Styrene degradation
- Acrylamide + H2O → Acrylate + NH3 in the cytosol. Acrylamidase (EC 3.5.1.4), encoded by vei:Veis_0353 or lagg:B0E33_10030.

Tryptophan metabolism
- Indole-3-acetamide + H2O → Indoleacetate + NH3 in the cytosol. Indole Acetamide Hydrolase (EC 3.5.1.4), encoded by vei:Veis_0353 or lagg:B0E33_10030.
- Serotonin + Acetyl-CoA → N-Acetylserotonin + CoA + H+ in the cytosol. Acetyl-CoA:aralkylamine N-acetyltransferase (EC 2.3.1.87), encoded by sff:FOB90_08355.

Inositol phosphate metabolism
- Inositol 1-phosphate + H2O → L-Inositol + Phosphate in the cytosol. 1D-myo-Inositol 1-phosphate phosphohydrolase (EC 3.1.3.25), encoded by gva:HMPREF0424_0896.
- Inositol 4-phosphate + H2O → Phosphate + L-Inositol in the cytosol. 1D-myo-Inositol 4-phosphate phosphohydrolase (EC 3.1.3.25), encoded by gva:HMPREF0424_0896.

cyanate degradation
- H+ + H2CO3 ⇌ H2O + CO2 in the cytosol. Carbonic acid hydro-lyase (EC 4.2.1.1), encoded by gvh:HMPREF9231_0030.

molybdenum cofactor biosynthesis
- Molybdopterin + ATP ⇌ 5'-O-{[({[(5aR,8R,9aR)-2-amino-4-oxo-6-sulfanyl-7-sulfido-3,5,5a,8,9a,10-hexahydro-4H-pyrano[3,2-g]pteridin-8-yl]methoxy}phosphinato)oxy]phosphinato}adenosine + PPi in the cytosol. ATP:molybdopterin adenylyltransferase (EC 2.7.7.75), encoded by bbay:A4V04_07180.
- Molybdate + 5'-O-{[({[(5aR,8R,9aR)-2-amino-4-oxo-6-sulfanyl-7-sulfido-3,5,5a,8,9a,10-hexahydro-4H-pyrano[3,2-g]pteridin-8-yl]methoxy}phosphinato)oxy]phosphinato}adenosine + H+ ⇌ Mo-molybdopterin + H2O + AMP in the cytosol. Adenylyl-Molybdopterin:Molybdate Molybdate Transferase (Amp-Forming) (EC 2.10.1.1), encoded by aai:AARI_04680 or iva:Isova_2221.

Fatty acid elongation
- Acetyl-CoA + Butyryl-CoA ⇌ 3-Oxohexanoyl-CoA + CoA in the cytosol. Acetyl-Coa C-Acyltransferase, Putative / 3-Ketoacyl-Coa Thiolase, Putative (EC 2.3.1.16, 2.3.1.9), encoded by gva:HMPREF0424_0362.

Aminoacyl-tRNA biosynthesis
- Glu-tRNA(Gln) + H2O + ATP + L-Glutamine ⇌ Gln-tRNA(Gln) + ADP + Phosphate + L-Glutamate + H+ in the cytosol. Glu-Trna(Gln):L-Glutamine Amido-Ligase(Adp-Forming) (EC 6.3.5.7), encoded by gvg:HMPREF0421_20063 or gvg:HMPREF0421_20064 or nac:AQV86_03005 or gvg:HMPREF0421_20065.
- Asn-tRNA(Asn) + ADP + Phosphate + L-Glutamate + 2 H+ ⇌ Asp-tRNA(Asn) + H2O + ATP + L-Glutamine in the cytosol. Asp-tRNA(Asn):L-glutamine amido-ligase (ADP-forming) (EC 6.3.5.6), encoded by gvg:HMPREF0421_20063 or gvg:HMPREF0421_20064 or nac:AQV86_03005 or gvg:HMPREF0421_20065.

Ubiquinone and other terpenoid-quinone biosynthesis
- L-Tyrosine + 2-Oxoglutarate ⇌ p-hydroxyphenylpyruvate + L-Glutamate in the cytosol. Tyrosine Transaminase (EC 2.6.1.1, 2.6.1.5, 2.6.1.57), encoded by gva:HMPREF0424_0235 or gva:HMPREF0424_1220.
- 1-4-Dihydroxy-2-naphthoate + Phytyl diphosphate → Demethylphylloquinone + CO2 + PPi + 2 H+ in the cytosol. rxn04673 (EC 2.5.1.-), encoded by gva:HMPREF0424_0615.

Histidine metabolism
- imidazole acetol-phosphate + L-Glutamate ⇌ L-histidinol-phosphate + 2-Oxoglutarate in the cytosol. 5-Amino-2-oxopentanoate:2-oxoglutarate aminotransferase (EC 2.6.1.9), encoded by gva:HMPREF0424_0235.

enterobacterial common antigen biosynthesis
- UDP-N-acetylglucosamine + Undecaprenylphosphate ⇌ Undecaprenyl diphospho N-acetyl-glucosamine + UMP in the cytosol. Udp-N-Acetyl-D-Glucosamine:Undecaprenyl-Phosphate N-Acetyl-D-Glucosamine Phosphotransferase (EC 2.7.8.33), encoded by gva:HMPREF0424_1083.

glycerol degradation V
- Glycerone + Phosphoenolpyruvate → Pyruvate + Glycerone-phosphate in the cytosol. Phosphoenolpyruvate:glycerone phosphotransferase (EC 2.7.1.121), encoded by aey:CDG81_05300.

Cyanoamino acid metabolism
- H2O + (R)-Prunasin ⇌ Mandelonitrile + ALPHA-D-GLUCOSE in the cytosol. (R)-Prunasin beta-D-glucohydrolase (EC 3.2.1.118), encoded by now:GBF35_11770.
- (R)-Prunasin + ALPHA-D-GLUCOSE ⇌ (R)-Amygdalin + H2O in the cytosol. amygdalin beta-glucosidase (EC 3.2.1.117), encoded by now:GBF35_11770.

Phenylpropanoid biosynthesis
- beta-D-Glucosyl-2-coumarinate + H2O ⇌ 2-Coumarinate + beta-D-Glucose in the cytosol. Beta-D-Glucosyl-2-Coumarinate Glucohydrolase (EC 3.2.1.21), encoded by now:GBF35_11770.

Synthesis and degradation of ketone bodies
- H2O + Acetyl-CoA + Acetoacetyl-CoA → CoA + H+ + HMG-CoA in the cytosol. Hydroxymethylglutaryl Coa Synthase, Mitochondrial (EC 2.3.3.10, 4.1.3.5), encoded by gva:HMPREF0424_0359.

Butirosin and neomycin biosynthesis
- NADPH + FMN + H+ ⇌ FMNH2 + NADP in the cytosol. FMN reductase (EC 1.5.1.-, 1.5.1.29, 1.5.1.38), encoded by gvg:HMPREF0421_20229.

Glutathione metabolism
- R-S-Cysteinylglycine + H2O ⇌ R-S-Alanine + Glycine in the cytosol. Cytosol Aminopeptidase (EC 3.4.11.1, 3.4.11.2, 3.4.11.23), encoded by gvh:HMPREF9231_0348.
- Cys-Gly + H2O ⇌ Glycine + L-Cysteine in the cytosol. L-cysteinylglycine dipeptidase (EC 3.4.11.1, 3.4.11.2, 3.4.11.23), encoded by gvh:HMPREF9231_0348.

Pentose and glucuronate interconversions
- UTP + Glucose-1-phosphate ⇌ PPi + UDP-glucose in the cytosol. GALU (EC 2.7.7.9), encoded by gva:HMPREF0424_0790.
- 2-Dehydro-3-deoxy-D-xylonate ⇌ Pyruvate + Glycolaldehyde in the cytosol. 2-Dehydro-3-Deoxy-D-Pentonate Glycolaldehyde-Lyase (Pyruvate-Forming) (EC 4.1.2.28), encoded by est:DN752_12410.

lactose degradation II
- 3-Ketolactose + H2O ⇌ 3-Keto-beta-D-galactose + beta-D-Glucose in the cytosol. 3-Ketolactose Hydrolase (EC 3.2.1.23), encoded by bbf:BBB_0459.

Benzoate degradation
- 3-oxoadipate-enol-lactone + H2O ⇌ 3-Oxoadipate + H+ in the cytosol. 4-Carboxymethylbut-3-en-4-olide enol-lactonohydrolase (EC 3.1.1.24), encoded by gau:GAU_3020.

Sulfur metabolism
- Alkanesulfonate + O2 + FMNH2 ⇌ H2O + FMN + Sulfite + RCHO in the cytosol. alkanesulfonate, reduced-FMN:oxygen oxidoreductase (EC 1.14.14.5), encoded by pam:PANA_1376.
- 3-phosphoadenylylsulfate + trdrd ⇌ Adenosine 3-5-bisphosphate + H+ + Sulfite + trdox in the cytosol. Adenosine 3',5'-Bisphosphate,Sulfite:Oxidized-Thioredoxin Oxidoreductase (3'-Phosphoadenosine-5'-Phosphosulfate -Forming) (EC 1.8.4.8), no gene assigned.

Chlorocyclohexane and chlorobenzene degradation
- Chloroacetic acid + H2O ⇌ Cl- + H+ + Glycolate in the cytosol. Chloroacetic acid halidohydrolase (EC 3.8.1.2, 3.8.1.3), encoded by gva:HMPREF0424_0848.

Carotenoid biosynthesis
- Dehydrosqualene → 4,4'-Diaponeurosporene + 6 H+ in the cytosol. 4,4'-Diapophytoene:Fad Oxidoreductase (EC 1.3.8.2), no gene assigned.
- 3 FADH2 + 4,4'-Diaponeurosporene → 3 FAD + Dehydrosqualene in the cytosol. 4,4'-Diapophytoene:Fad Oxidoreductase (EC 1.3.8.o), no gene assigned.

archaetidylserine and archaetidylethanolamine biosynthesis
- 16 Oxidized-ferredoxins + (2S)-2,3-bis{[(3R,7R,11R)-3,7,11,15-tetramethylhexadecyl]oxy}propyl phosphate ⇌ 2,3-Bis-O-(geranylgeranyl)glycerol 1-phosphate + 16 Reduced-ferredoxins + 16 H+ in the cytosol. rxn45744_c, no gene assigned.
- 8 NAD(P)+ + (2S)-2,3-bis{[(3R,7R,11R)-3,7,11,15-tetramethylhexadecyl]oxy}propyl phosphate ⇌ 8 H+ + 2,3-Bis-O-(geranylgeranyl)glycerol 1-phosphate + 8 NADH-P-OR-NOP in the cytosol. rxn46348_c (EC 1.3.1.101), no gene assigned.

superpathway of ergosterol biosynthesis I
- NADH-P-OR-NOP + 2 Farnesyldiphosphate ⇌ NAD(P)+ + 2 PPi + H+ + Supraene in the cytosol. squalene synthase (EC 2.5.1.21), no gene assigned.

hypotaurine degradation
- Hypotaurine + Pyruvate ⇌ 2-sulfinoacetaldehyde + L-Alanine in the cytosol. rxn42436_c (EC 2.6.1.77), no gene assigned.
- 2-sulfinoacetaldehyde + H2O ⇌ Acetaldehyde + Sulfite in the cytosol. rxn44232_c, no gene assigned.

indole-3-acetate degradation
- O2 + 3 H+ + Anthranilate + NADH-P-OR-NOP ⇌ CO2 + NH3 + Catechol + NAD(P)+ in the cytosol. Anthranilate Hydroxylase (EC 1.14.12.1), no gene assigned.

phosphopantothenate biosynthesis III (archaebacteria)
- H2O + 3-Methyl-2-oxobutanoate + 5,10-Methylenetetrahydromethanopterin ⇌ 2-Dehydropantoate + H4MPT in the cytosol. rxn46480_c (EC 2.1.2.11), no gene assigned.

beta-Alanine metabolism
- 3-Oxopropanoate + L-Alanine ⇌ beta-Alanine + Pyruvate in the cytosol. L-Alanine:3-oxopropanoate aminotransferase (EC 2.6.1.18), no gene assigned.

poly(ribitol phosphate) wall teichoic acid biosynthesis I (B. subtilis)
- Undecaprenyl diphospho N-acetyl-glucosamine + UDP-N-acetyl-D-mannosamine ⇌ N-Acetyl-beta-D-mannosaminyl-1,4-N-acetyl-D- glucosaminyldiphosphoundecaprenol + UDP in the cytosol. Udp-N-Acetyl-D-Mannosamine:N-Acetyl-Beta-D-Glucosaminyldiphosphoundecaprenol Beta-1,4-N-Acetylmannosaminyltransferase (EC 2.4.1.187), no gene assigned.

superpathway of phospholipid biosynthesis I (bacteria)
- Glycerol-3-phosphate + strcoa ⇌ CoA + 1-octadecanoyl-sn-glycerol 3-phosphate in the cytosol. Acyl-Coa:Sn-Glycerol-3-Phosphate 1-O-Acyltransferase (EC 2.3.1.15), no gene assigned.

pyoverdine I biosynthesis
- 2 N5-formyl-N5-hydroxy-L-ornithine + L-2,4-Diaminobutyrate + L-Glutamate + L-Lysine + L-Arginine + 2 L-Serine + L-Tyrosine + 2 L-Threonine ⇌ ferribactin + 12 H2O in the cytosol. RXN-11126, no gene assigned.
- 11 ATP + L-Glutamate + L-Lysine + L-Arginine + 2 L-Serine + L-Tyrosine + 2 L-Threonine + L-2,4-Diaminobutyrate + 2 N5-formyl-N5-hydroxy-L-ornithine ⇌ H2O + 11 PPi + 11 AMP + 22 H+ + ferribactin in the cytosol. rxn42091_c, no gene assigned.

cellulose degradation I (cellulosome)
- 3 H2O + Cellotetraose ⇌ 4 D-Glucose in the cytosol. rxn46555_c, no gene assigned.

assimilatory sulfate reduction II
- 3 H2O + H2S + 6 Oxidized-ferredoxins ⇌ 6 H+ + Sulfite + 6 Reduced-ferredoxins in the cytosol. SULFITE-REDUCTASE-FERREDOXIN-RXN (EC 1.8.7.1), no gene assigned.

L-methionine biosynthesis IV (archaea)
- 3 H+ + H2S + L-Aspartate4-semialdehyde + 2 Reduced-ferredoxins ⇌ H2O + Homocysteine + 2 Oxidized-ferredoxins in the cytosol. rxn41427_c (EC 2.8.1.m), no gene assigned.

iron reduction and absorption
- 2 Fe2+ [extracellular] ⇌ 2 Fe2+ [cytosol]. RXN-9458.ce, no gene assigned.

nitrogen fixation II (flavodoxin)
- 6 Reduced-flavodoxins + H2O + ATP + 7 H+ + N2 ⇌ 6 Oxidized-flavodoxins + ADP + Phosphate + 2 NH3 in the cytosol. Reduced Flavodoxin:Dinitrogen Oxidoreductase (Atp-Hydrolysing) (EC 1.19.6.1), no gene assigned.

1,3-propanediol biosynthesis (engineered)
- D-Glucose [extracellular] + H+ [extracellular] ⇌ D-Glucose [cytosol] + H+ [cytosol]. D-glucose transport in via proton symport, no gene assigned.

nitrogen fixation I (ferredoxin)
- 16 H2O + 16 ATP + N2 + 8 Reduced-ferredoxins ⇌ 16 ADP + 16 Phosphate + 2 NH3 + 6 H+ + H2 + 8 Oxidized-ferredoxins in the cytosol. NITROGENASE-RXN (EC 1.18.6.1), no gene assigned.

hydrogen production I
- NAD + 2 H2 + 2 Oxidized-ferredoxins ⇌ NADH + 3 H+ + 2 Reduced-ferredoxins in the cytosol. bifurcating [FeFe] hydrogenase (EC 1.12.1.4), no gene assigned.

nitrite-dependent anaerobic methane oxidation
- 2 NO ⇌ O2 + N2 in the cytosol. R09996, no gene assigned.